Lactobacillus johnsonii pf01 (Tjmoutinho/Lactobacillus): Atrazine degradation
Organism: Lactobacillus johnsonii pf01
4 reactions and 3 genes.
The model file names no subsystems; reactions are grouped by the subsystem or pathway that their identifiers have in BiGG, VMH, KEGG or MetaCyc, so a group may be only a fragment of its pathway.

reaction | equation | compartment | EC | gene rule | PMID
rxn04779_c: rxn04779 | H2O + H+ + Cyromazine <=> NH3 + N-Cyclopropylammeline | cytosol | 3.5.4.- | 1037411_._3_._peg_._1723 | -
rxn04780_c: rxn04780 | H2O + H+ + N-Cyclopropylammeline <=> NH3 + N-Cyclopropylammelide | cytosol | 3.5.4.- | 1037411_._3_._peg_._1723 | -
rxn04781_c: rxn04781 | H2O + H+ + N-Cyclopropylammelide <=> Cyanuric acid + Cyclopropylamine | cytosol | 3.5.4.- | 1037411_._3_._peg_._1723 | -
rxn03849_c: biuret amidohydrolase | H2O + Biuret <=> NH3 + Allophanate | cytosol | 3.5.1.84 | 1037411_._3_._peg_._1460 or 1037411_._3_._peg_._857 | -